One subsystem of AGORA2 Escherichia coli KTE104, a genome-scale metabolic model of Escherichia coli KTE104, version 2.01: 20 reactions and 40 genes.

- 2-Hydroxy-3-oxoadipate + CO2 <=> 2-Oxoglutarate + glyoxylate + H+ in the cytosol. 2-Hydroxy-3-oxoadipate glyoxylate-lyase (carboxylating), encoded by WI5_RS13110.
- 2 glyoxylate + H+ => 2-Hydroxy-3-oxopropanoate + CO2 in the cytosol. glyoxalate carboligase (EC 4.1.1.47), encoded by WP_001468570.1 or WI5_RS00475. MetaNetX MNXR2736.
- 3-hydroxypyruvate <=> 2-Hydroxy-3-oxopropanoate in the cytosol. hydroxypyruvate isomerase (EC 5.3.1.22), encoded by WI5_RS10770 or WP_000943566.1 or WI5_RS00470. MetaNetX MNXR3014.
- 2-Hydroxy-3-oxopropanoate + H+ + NADH => D-glycerate + NAD+ in the cytosol. tartronate semialdehyde reductase irreversible, encoded by (WI5_RS00465 or WP_000765852.1 or WP_001468208.1 or WI5_RS08650) or (WI5_RS08650 or WP_001468208.1 or WP_000765852.1 or WI5_RS00465).
- ATP + D-glycerate => D-Glycerate 2-phosphate + ADP + H+ in the cytosol. Glycerate Kinase (EC 2.7.1.165, 2.7.1.31), encoded by WI5_RS12085 or WI5_RS16750 or WP_001296097.1. KEGG R08572; MetaNetX MNXR100329.
- 2-Hydroxy-3-oxopropanoate + H+ + NADPH <=> D-glycerate + NADP+ in the cytosol. tartronate semialdehyde reductase, NADP (EC 1.1.1.60), encoded by (WP_001468208.1 or WI5_RS08650 or WP_000765852.1 or WI5_RS00465) or (WP_000765852.1 or WI5_RS00465 or WP_001468208.1 or WI5_RS08650). MetaNetX MNXR6034.
- glyoxylate + H2O + NAD+ => 2 H+ + NADH + oxalate(2-) in the cytosol. Glyoxylate Oxidase, encoded by WP_001075686.1 or WP_000183974.1 or WP_000153502.1 or WP_001535340.1. MetaNetX MNXR100304.
- CoA + H+ + L-malate <=> Acetyl-CoA + glyoxylate + H2O in the cytosol. Glyoxylate synthase, reversible (EC 2.3.3.9), encoded by 1169372.3.3151_45.peg or 1169372.3.4283_44.peg. MetaNetX MNXR3388.
- Formate + NAD+ => CO2 + NADH in the cytosol. Formate Dehydrogenase (EC 1.2.1.2), encoded by WI5_RS18280 or (WI5_RS18295 or WI5_RS18290) or WI5_RS18285 or WI5_RS18175 or (WI5_RS04070 or WI5_RS04075) or WI5_RS04085 or WI5_RS04080 or WI5_RS04065. Rhea 15988; KEGG R00519; MetaNetX MNXR99475.
- glycolaldehyde + H2O + NAD+ <=> glycolate + 2 H+ + NADH in the cytosol. Glycolaldehyde dehydrogenase (EC 1.2.1.21), encoded by WI5_RS18515. MetaNetX MNXR2565.
- glycolate + O2 => glyoxylate + Hydrogen peroxide in the cytosol. Glycolate oxidase (EC 1.1.3.15), encoded by unknown gene and WI5_RS09420. Rhea 25314; KEGG R00475; MetaNetX MNXR100338.
- glycolate + Ubiquinone-8 => glyoxylate + Ubiquinol-8 in the cytosol. Glycolate oxidase (EC 1.1.3.15), encoded by WI5_RS09425 and WI5_RS09420 and WI5_RS09430. MetaNetX MNXR55600.
- glycolate + Menaquinone 8 => glyoxylate + Menaquinol 8 in the cytosol. Glycolate oxidase (EC 1.1.3.15), encoded by WI5_RS09425 and WI5_RS09430 and WI5_RS09420. MetaNetX MNXR69173.
- 2-Demethylmenaquinone 8 + glycolate => 2-Demethylmenaquinol 8 + glyoxylate in the cytosol. Glycolate oxidase (EC 1.1.3.15), encoded by WI5_RS09420 and WI5_RS09430 and WI5_RS09425. MetaNetX MNXR69174.
- H+ + (S)-lactaldehyde + NADH <=> (S)-propane-1,2-diol + NAD+ in the cytosol. lacaldehyde reductase (S-propane-1,2-diol forming) (EC 1.1.1.77), encoded by (WP_001468178.1 or WI5_RS10495) or (WP_001468178.1 or WI5_RS10495). Rhea 15936; KEGG R02258; MetaNetX MNXR95714.
- 2-phosphonatoglycolate(3-) + H2O => glycolate + phosphate in the cytosol. Phosphoglycolate Phosphatase (EC 3.1.3.18), encoded by WP_001031709.1 or WI5_RS07310. MetaNetX MNXR4193.
- H+ + L-tartrate => CO2 + D-glycerate in the cytosol. (R,R)-tartrate carboxy-lyase (D-glycerate-forming), irreversible, encoded by WI5_RS25440 and WI5_RS25440.
- L-tartrate => H2O + Oxaloacetate in the cytosol. L(+)-tartrate dehydratase (EC 4.2.1.32), encoded by WI5_RS08915 or WI5_RS08920. MetaNetX MNXR8544.
- NAD+ + L-tartrate <=> H+ + NADH + Oxaloglycolate in the cytosol. tartrate dehydrogenase (EC 1.1.1.93), encoded by (WI5_RS25440 and WI5_RS25440) or WI5_RS25440. MetaNetX MNXR93883.
- NAD+ + meso-Tartrate <=> H+ + NADH + Oxaloglycolate in the cytosol. meso-Tartaric acid:NAD+ oxidoreductase (EC 1.1.1.93), encoded by (WI5_RS25440 and WI5_RS25440) or WI5_RS25440. MetaNetX MNXR7120.

Genes: WI5_RS13110, WI5_RS18280, WI5_RS18295, WI5_RS18290, WI5_RS18285, WI5_RS18175, WI5_RS04070, WI5_RS04075, WI5_RS04085, WI5_RS04080, WI5_RS04065, WI5_RS18515, WP_001468570.1, WI5_RS00475, WP_001075686.1, WP_000183974.1, WP_000153502.1, WP_001535340.1, 1169372.3.3151_45.peg, 1169372.3.4283_44.peg, WI5_RS12085, WI5_RS16750, WP_001296097.1, WI5_RS09420, WI5_RS09425, WI5_RS09430, WI5_RS10770, WP_000943566.1, WI5_RS00470, WP_001468178.1, WI5_RS10495, WP_001031709.1, WI5_RS07310, WI5_RS25440, WI5_RS08915, WI5_RS08920, WI5_RS00465, WP_000765852.1, WP_001468208.1, WI5_RS08650

Subsystem: Glyoxylate and dicarboxylate metabolism